Pathway: Nitrogen cycle - Enterobacter kobei ENHKU01
KEGG pathway eno01310
Organism: Enterobacter kobei ENHKU01 (Prokaryotes > Bacteria > Enterobacteria > Enterobacter)
The steps and any description are KEGG's general ones. This genome's genes are matched to them by orthology.
Only part of this genome's gene assignments is listed here.
Class: Pathway map

Dissimilatory nitrate reduction, nitrate => ammonia (module M00530, complete in this genome)
Step 1: Nitrate => Nitrite. Nitrite + Acceptor + H2O <=> Nitrate + Reduced acceptor (R00798, EC 1.7.99.-). Catalysed by nitrate reductase / nitrite oxidoreductase, alpha subunit: narZ (ECENHK_11475), narG (ECENHK_12880); nitrate reductase / nitrite oxidoreductase, beta subunit: narY (ECENHK_11480); assimilatory nitrate reductase catalytic subunit: ECENHK_12905; nitrate reductase gamma subunit: ECENHK_11490, narI (ECENHK_12860). Alternatively: Nitrate + Hydroquinone <=> Nitrite + Quinone + H2O (R09497, EC 1.7.5.1). Catalysed by nitrate reductase / nitrite oxidoreductase, alpha subunit: narZ, narG; nitrate reductase / nitrite oxidoreductase, beta subunit: narY; nitrate reductase gamma subunit: ECENHK_11490, narI.
Step 2: Nitrite => Ammonia. Ammonia + 3 NAD+ + 2 H2O <=> Nitrite + 3 NADH + 3 H+ (R00787, EC 1.7.1.15, 1.7.1.4). Catalysed by nitrite reductase [NAD(P)H]: ECENHK_12910; nitrite reductase (NADH) large subunit: ECENHK_20590; nitrite reductase (NADH) small subunit: nirD (ECENHK_20595).

Modules complete in this genome
Assimilatory nitrate reduction, nitrate => ammonia (M00531)
Dissimilatory nitrate reduction, nitrate => ammonia (M00530)
